One subsystem of CS_bin_19_pep (JianfengLiu1/Biohydrogen_GEMs_iMeta), a genome-scale metabolic model of an organism or community that the file does not name: 13 reactions and 9 genes.
The model file names no subsystems; reactions are grouped by the subsystem or pathway that their identifiers have in BiGG, VMH, KEGG or MetaCyc, so a group may be only a fragment of its pathway.

1. Acetylglutamate kinase, EC 2.7.2.8
   N-Acetyl-L-glutamate + ATP -> N-Acetyl-L-glutamyl 5-phosphate + ADP  (cytosol)
   Genes: CS_bin_19_GM001043
   Rhea 14629, 14630; KEGG R02649; MetaNetX MNXR95256

2. N-acetyl-g-glutamyl-phosphate reductase, EC 1.2.1.38
   N-Acetyl-L-glutamate 5-semialdehyde + Nicotinamide adenine dinucleotide phosphate + Phosphate <-> N-Acetyl-L-glutamyl 5-phosphate + H+ + Nicotinamide adenine dinucleotide phosphate - reduced  (cytosol)
   Genes: CS_bin_19_GM001045
   Rhea 21588, 21589; KEGG R03443; MetaNetX MNXR95530

3. Acetylornithine transaminase, EC 2.6.1.11
   N2-Acetyl-L-ornithine + 2-Oxoglutarate <-> N-Acetyl-L-glutamate 5-semialdehyde + L-Glutamate  (cytosol)
   Genes: CS_bin_19_GM001231
   Rhea 18049, 18050; KEGG R02283; MetaNetX MNXR95388

4. Ornithine transaminase, EC 2.6.1.13
   2-Oxoglutarate + Ornithine <-> L-Glutamate 5-semialdehyde + L-Glutamate  (cytosol)
   Genes: CS_bin_19_GM001231
   Rhea 25160, 25161; KEGG R00667; MetaNetX MNXR102220

5. Aminopeptidase (pro-gly)
   H2O + L-Prolinylglycine -> Glycine + L-Proline  (cytosol)
   Genes: CS_bin_19_GM000900
   Rhea 28799, 28800; MetaNetX MNXR95829

6. Argininosuccinate synthase, EC 6.3.4.5
   L-Aspartate + ATP + L-Citrulline -> AMP + N(omega)-(L-Arginino)succinate + H+ + Diphosphate  (cytosol)
   Genes: CS_bin_19_GM001041 or CS_bin_19_GM001046
   Rhea 10932, 10933; KEGG R01954; MetaNetX MNXR138060

7. Argininosuccinate lyase, EC 4.3.2.1
   N(omega)-(L-Arginino)succinate <-> L-Arginine + Fumarate  (cytosol)
   Genes: CS_bin_19_GM001041
   Rhea 24020, 24021; KEGG R01086; MetaNetX MNXR138059

8. Carbamoyl-phosphate synthase (glutamine-hydrolysing), EC 6.3.5.5
   2 ATP + L-Glutamine + H2O + Bicarbonate -> 2 ADP + Carbamoyl phosphate + L-Glutamate + 2 H+ + Phosphate  (cytosol)
   Genes: CS_bin_19_GM000405
   Rhea 18633, 18634; KEGG R00575; MetaNetX MNXR96485

9. Trans-4-Hydroxy-L-proline:NAD+ 5-oxidoreductase Arginine and proline metabolism EC:1.5.1.2, EC 1.5.1.12
   Trans 4 Hydroxy L proline + Nicotinamide adenine dinucleotide <-> L 1 Pyrroline 3 hydroxy 5 carboxylate + 2 H+ + Nicotinamide adenine dinucleotide - reduced  (cytosol)
   KEGG R03291; MetaNetX MNXR100698

10. L-1-pyrroline-3-hydroxy-5-carboxylate dehydrogenase, EC 1.2.1.88, 1.5.1.12
   L 1 Pyrroline 3 hydroxy 5 carboxylate + 2 H2O + Nicotinamide adenine dinucleotide -> L erythro 4 Hydroxyglutamate + H+ + Nicotinamide adenine dinucleotide - reduced  (cytosol)
   Rhea 31155, 31156; KEGG R04444; MetaNetX MNXR102616

11. L erythro 4 Hydroxyglutamate2 oxoglutarate aminotransferase, EC 2.6.1.23
   2-Oxoglutarate + L erythro 4 Hydroxyglutamate -> 4 Hydroxy 2 oxoglutarate + L-Glutamate  (cytosol)
   Genes: CS_bin_19_GM000817
   MetaNetX MNXR97908

12. Putrescine Transaminase, EC 2.6.1.29, 2.6.1.82
   2-Oxoglutarate + Putrescine -> 4-Aminobutanal + L-Glutamate  (cytosol)
   Genes: CS_bin_19_GM001231
   Rhea 23816, 23817; KEGG R01155; MetaNetX MNXR103337

13. Aminobutyraldehyde dehydrogenase, EC 1.2.1.-, 1.2.1.19, 1.2.1.3
   4-Aminobutanal + H2O + Nicotinamide adenine dinucleotide -> 4-Aminobutanoate + 2 H+ + Nicotinamide adenine dinucleotide - reduced  (cytosol)
   Genes: CS_bin_19_GM000448
   Rhea 19105, 19106; KEGG R02549; MetaNetX MNXR95191

Subsystem: Arginine and proline metabolism